Pentose phosphate pathway in Alistipes obesi
Subsystem of EMBL GEMs Alistipes obesi, a genome-scale metabolic model of Alistipes obesi. It holds 6 reactions and 5 genes.
The model file names no subsystems; reactions are grouped by the subsystem or pathway that their identifiers have in BiGG, VMH, KEGG or MetaCyc, so a group may be only a fragment of its pathway.

reaction | equation | compartment | EC | gene rule | PMID
Sedoheptulose 1,7-bisphosphate D-glyceraldehyde-3-phosphate-lyase | Sedoheptulose 1,7-bisphosphate <-> Dihydroxyacetone phosphate + D-Erythrose 4-phosphate | cytosol | 4.1.2.13 | WP_019130258.1 | -
Transketolase | D-Erythrose 4-phosphate + D-Xylulose 5-phosphate <-> D-Fructose 6-phosphate + Glyceraldehyde 3-phosphate | cytosol | 2.2.1.1 | WP_019131293.1 | -
Transketolase | Alpha-D-Ribose 5-phosphate + D-Xylulose 5-phosphate <-> Glyceraldehyde 3-phosphate + Sedoheptulose 7-phosphate | cytosol | 2.2.1.1 | WP_019131293.1 | -
Glucose 6 phosphate isomerase | D-Glucose 6-phosphate <-> Beta D glucose 6 phosphate | cytosol | 5.3.1.9 | WP_019131592.1 | -
Ribose-5-phosphate isomerase | Alpha-D-Ribose 5-phosphate <-> D-Ribulose 5-phosphate | cytosol | 5.3.1.6 | WP_019129311.1 | -
Ribulose 5-phosphate 3-epimerase | D-Ribulose 5-phosphate <-> D-Xylulose 5-phosphate | cytosol | 5.1.3.1 | WP_081584237.1 | -

Genes: WP_019130258.1, WP_019131592.1, WP_081584237.1, WP_019129311.1, WP_019131293.1